Cardiolipin Biosynthesis CL(a-13:0/a-13:0/15:0/a-15:0) (SMP0348294)

Organism: Homo sapiens
Category: Metabolite Pathway / Metabolic

Description
Cardiolipin (CL) is an important component of the inner mitochondrial membrane where it constitutes about 20% of the total lipid composition. It is essential for the optimal function of numerous enzymes that are involved in mitochondrial energy metabolism (Wikipedia). Cardiolipin biosynthesis occurs mainly in the mitochondria, but there also exists an alternative synthesis route for CDP-diacylglycerol that takes place in the endoplasmic reticulum. This second route may supplement this pathway. All membrane-localized enzymes are coloured dark green in the image. First, dihydroxyacetone phosphate (or glycerone phosphate) from glycolysis is used by the cytosolic enzyme glycerol-3-phosphate dehydrogenase [NAD(+)] to synthesize sn-glycerol 3-phosphate. Second, the mitochondrial outer membrane enzyme glycerol-3-phosphate acyltransferase esterifies an acyl-group to the sn-1 position of sn-glycerol 3-phosphate to form 1-acyl-sn-glycerol 3-phosphate (lysophosphatidic acid or LPA). Third, the enzyme 1-acyl-sn-glycerol-3-phosphate acyltransferase converts LPA into phosphatidic acid (PA or 1,2-diacyl-sn-glycerol 3-phosphate) by esterifying an acyl-group to the sn-2 position of the glycerol backbone. PA is then transferred to the inner mitochondrial membrane to continue cardiolipin synthesis. Fourth, magnesium-dependent phosphatidate cytidylyltransferase catalyzes the conversion of PA into CDP-diacylglycerol. Fifth, CDP-diacylglycerol--glycerol-3-phosphate 3-phosphatidyltransferase synthesizes phosphatidylglycerophosphate (PGP). Sixth, phosphatidylglycerophosphatase and protein-tyrosine phosphatase dephosphorylates PGP to form phosphatidylglycerol (PG). Last, cardiolipin synthase catalyzes the synthesis of cardiolipin by transferring a phosphatidyl group from a second CDP-diacylglycerol to PG. It requires a divalent metal cation cofactor.

Proteins
Glycerol-3-phosphate dehydrogenase [NAD(+)], cytoplasmic (GPD1, P21695); 1-Acyl-sn-glycerol-3-phosphate acyltransferase epsilon (AGPAT5, Q9NUQ2); Phosphatidate cytidylyltransferase 2 (CDS2, O95674); CDP-diacylglycerol--glycerol-3-phosphate 3-phosphatidyltransferase, mitochondrial (PGS1, Q32NB8); Phosphatidylglycerophosphatase and protein-tyrosine phosphatase 1 (PTPMT1, Q8WUK0); Cardiolipin synthase (CRLS1, Q9UJA2); Glycerol-3-phosphate acyltransferase

Genes in the diagram
GPAM

Metabolites
Anteisotridecanoyl-CoA; CDP-DG(a-13:0/a-13:0); Coenzyme A; Cytidine monophosphate; Cytidine triphosphate; Dihydroxyacetone phosphate; Glycerol 3-phosphate; Hydrogen Ion; LysoPA(a-13:0/0:0); NAD; NADH; PA(a-13:0/a-13:0); PG(16:0/16:0); PGP(a-13:0/a-13:0); Phosphate; Pyrophosphate; Water

Reactions among these elements
1. Dihydroxyacetone phosphate + NADH => Glycerol 3-phosphate + NAD; catalyst: Glycerol-3-phosphate dehydrogenase [NAD(+)], cytoplasmic (GPD1)
2. Anteisotridecanoyl-CoA + Glycerol 3-phosphate => Coenzyme A + LysoPA(a-13:0/0:0); catalyst: Glycerol-3-phosphate acyltransferase (GPAM)
3. LysoPA(a-13:0/0:0) + Anteisotridecanoyl-CoA => PA(a-13:0/a-13:0) + Coenzyme A; catalyst: 1-Acyl-sn-glycerol-3-phosphate acyltransferase epsilon (AGPAT5)
4. Cytidine triphosphate + PA(a-13:0/a-13:0) => Pyrophosphate + CDP-DG(a-13:0/a-13:0); catalyst: Phosphatidate cytidylyltransferase 2 (CDS2)
5. CDP-DG(a-13:0/a-13:0) + Glycerol 3-phosphate => PGP(a-13:0/a-13:0) + Cytidine monophosphate; catalyst: CDP-diacylglycerol--glycerol-3-phosphate 3-phosphatidyltransferase, mitochondrial (PGS1)

References
PMID 16678169, PMID 21173190, PMID 22409430, PMID 18238778, PMID 16460752, PMID 24549054, PMID 7772607, PMID 14702039, PMID 17974005